BiGGr 562_61704: Reactions with no subsystem (part 4 of 5)
Organism: Escherichia coli (genome 562.61704)
580 reactions and 254 genes.

351. Hydrogen peroxide reductase (thioredoxin) (__Ecoli_panGEMs__THIORDXi)
   hydrogen peroxide + Reduced thioredoxin → 2 H2O + Oxidized thioredoxin  (cytosol)
   Genes: (DLCMBDNF_04826 and DLCMBDNF_01341) or DLCMBDNF_02318 or (DLCMBDNF_01237 and DLCMBDNF_01341)

352. DsbD reductase (__Ecoli_panGEMs__DSBDR)
   Fused thiol:disulfide interchange protein (oxidized) + Reduced thioredoxin → Fused thiol:disulfide interchange protein (reduced) + Oxidized thioredoxin  (cytosol)
   Genes: (DLCMBDNF_01237 and DLCMBDNF_04380) or (DLCMBDNF_04826 and DLCMBDNF_04380)

353. Heme O synthase (__Ecoli_panGEMs__HEMEOS)
   2-trans,6-trans-farnesyl diphosphate(3-) + H2O + ferroheme b(2-) → ferroheme o(2-) + diphosphate(3-)  (cytosol)
   Genes: DLCMBDNF_03622

354. isochorismate synthase (ICHORS:2)
   chorismate(2-) → isochorismate(2-)  (cytosol)
   Genes: DLCMBDNF_03477

355. Dihydroneopterin monophosphate dephosphorylase (__Ecoli_panGEMs__DNMPPA)
   7,8-dihydroneopterin 3'-phosphate(2-) + H2O → Dihydroneopterin + phosphate  (cytosol)

356. Dihydroneopterin epimerase (__Ecoli_panGEMs__DHNPTE)
   Dihydroneopterin ⇌ 7,8-dihydromonapterin  (cytosol)
   Genes: DLCMBDNF_00703

357. Cyanide sulfurtransferase (__Ecoli_panGEMs__CYANST)
   hydrogen cyanide + Thiosulfate → hydron + sulfite + thiocyanate  (cytosol)
   Genes: DLCMBDNF_00351 or DLCMBDNF_01183 or DLCMBDNF_01298

358. GDP-D-mannose dehydratase (__Ecoli_panGEMs__GMAND)
   GDP-alpha-D-mannose(2-) → Ecoli_panGEMs__gdpofuc_DUP1 + H2O  (cytosol)
   Genes: DLCMBDNF_01853

359. GDP-4-dehydro-6-deoxy-D-mannose epimerase (__Ecoli_panGEMs__GDMANE)
   Ecoli_panGEMs__gdpofuc_DUP1 → GDP-4-dehydro-6-deoxy-alpha-D-mannose(2-)  (cytosol)
   Genes: DLCMBDNF_01835

360. glutaminase (GLUN_1)
   L-glutamine + H2O → L-glutamate(1-) + ammonium  (cytosol)
   Genes: DLCMBDNF_03566 or DLCMBDNF_02535

361. DTDP-4-amino-4,6-dideoxy-D-glucose transaminase (__Ecoli_panGEMs__TDPAGTA)
   dTDP-4-dehydro-6-deoxy-alpha-D-glucose(2-) + L-glutamate(1-) → 2-oxoglutarate(2-) + DTDP-4-amino-4,6-dideoxy-D-galactose  (cytosol)
   Genes: DLCMBDNF_04816

362. L-ascorbate 6-phosphate lactonase (__Ecoli_panGEMs__ASCBPL)
   L-ascorbate-6-phosphate + H2O → 3-dehydro-L-gulonate 6-phosphate + hydron  (cytosol)
   Genes: DLCMBDNF_04323

363. Phosphonate hydrogenase (periplasm) (PPTHpp)
   H2O + hydrogenphosphite → dihydrogen + phosphate  (periplasm)
   Genes: DLCMBDNF_03668

364. Cyanide sulfurtransferase (periplasmic) (__Ecoli_panGEMs__CYANSTpp)
   hydrogen cyanide + Thiosulfate → hydron + sulfite + thiocyanate  (periplasm)
   Genes: DLCMBDNF_02725

365. superoxide dismutase (SPODMpp), EC 1.15.1.1
   2 hydron + 2 superoxide → hydrogen peroxide + dioxygen  (periplasm)
   Genes: DLCMBDNF_02384

366. Core oligosaccharide lipid A:hexadecanoate transferase (n-C16:0) (extracellular membrane) (__Ecoli_panGEMs__LIPAHT2ex)
   Core oligosaccharide lipid A + hydron + hexadecanoate → H2O + Hepta-acylated core oligosaccharide lipid A (E. coli)  (extracellular space)
   Genes: DLCMBDNF_03447

367. Lipid A:hexadecanoate transferase (n-C16:0) (extracellular membrane) (__Ecoli_panGEMs__LIPAHTex)
   hydron + hexadecanoate + (Kdo)2-lipid A(6-) (E. coli) → H2O + Hepta-acylated KDO(2)-lipid (A)  (extracellular space)
   Genes: DLCMBDNF_03447

368. Enterobacterial common antigen polymerase (periplasm) (__Ecoli_panGEMs__ECAP1pp)
   2 alpha-D-FucNAc4-(1->4)-beta-D-ManNAcA-(1->4)-D-GlcNAc-undecaprenyl diphosphate(3-) → (enterobacterial common antigen)x2 undecaprenyl-diphosphate + hydron + ditrans,polycis-undecaprenyl diphosphate(3-)  (periplasm)
   Genes: DLCMBDNF_04822 and DLCMBDNF_04813

369. Enterobacterial common antigen polymerase (periplasm) (__Ecoli_panGEMs__ECAP2pp)
   (enterobacterial common antigen)x2 undecaprenyl-diphosphate + alpha-D-FucNAc4-(1->4)-beta-D-ManNAcA-(1->4)-D-GlcNAc-undecaprenyl diphosphate(3-) → (enterobacterial common antigen)x3 undecaprenyl-diphosphate + hydron + ditrans,polycis-undecaprenyl diphosphate(3-)  (periplasm)
   Genes: DLCMBDNF_04822 and DLCMBDNF_04813

370. Enterobacterial common antigen polymerase (periplasm) (__Ecoli_panGEMs__ECAP3pp)
   (enterobacterial common antigen)x3 undecaprenyl-diphosphate + alpha-D-FucNAc4-(1->4)-beta-D-ManNAcA-(1->4)-D-GlcNAc-undecaprenyl diphosphate(3-) → (enterobacterial common antigen)x4 undecaprenyl-diphosphate + hydron + ditrans,polycis-undecaprenyl diphosphate(3-)  (periplasm)
   Genes: DLCMBDNF_04822 and DLCMBDNF_04813

371. Enterobacterial common antigen (x4) O-antigen ligase (periplasm) (__Ecoli_panGEMs__ECA4OALpp)
   Core oligosaccharide lipid A + (enterobacterial common antigen)x4 undecaprenyl-diphosphate → (enterobacterial common antigen)x4 core oligosaccharide lipid A + hydron + ditrans,polycis-undecaprenyl diphosphate(3-)  (periplasm)
   Genes: GAP

372. Lipid A core kinase (periplasm) (__Ecoli_panGEMs__COLIPAKpp)
   Core oligosaccharide lipid A + ditrans,polycis-undecaprenyl diphosphate(3-) → Core oligosaccharide lipid A diphosphate + ditrans,polycis-undecaprenyl phosphate(2-)  (periplasm)
   Genes: DLCMBDNF_01716

373. Fe(III)hydroxamate reductase (__Ecoli_panGEMs__FE3HOXR3)
   2 Fe(III)hydroxamate + 1,5-dihydroriboflavin → 2 iron(2+) + 2 Fe(III)hydoxamate, unloaded + 2 hydron + riboflavin  (cytosol)

374. Fe-enterobactin reduction (Fe(III)-unloading) (__Ecoli_panGEMs__FEENTERR3)
   2 Fe-enterobactin + 1,5-dihydroriboflavin → 2 enterobactin + 2 iron(2+) + 2 hydron + riboflavin  (cytosol)

375. 4-amino-4-deoxy-L-arabinotransferase (LPS lipid A modification, periplasmic face of membrane)) (__Ecoli_panGEMs__LA4NTpp)
   Core oligosaccharide lipid A + Undecaprenyl phosphate-4-amino-4-deoxy-L-arabinose → 4-Amino-4-deoxy-L-arabinose modified core oligosaccharide lipid A + ditrans,polycis-undecaprenyl phosphate(2-)  (periplasm)
   Genes: DLCMBDNF_01644

376. N-Acetyl-D-glucosamine(anhydrous)N-Acetylmuramyl-tetrapeptide amidase (__Ecoli_panGEMs__AGM4PA)
   N-Acetyl-D-glucosamine(anhydrous)N-Acetylmuramyl-tetrapeptide + H2O → L-alanine-D-glutamate-meso-2,6-diaminoheptanedioate-D-alanine + N-Acetyl-D-glucosamine(anhydrous)N-Acetylmuramic acid  (cytosol)
   Genes: DLCMBDNF_03961

377. Tetrapeptide L,D-carboxypeptidase (__Ecoli_panGEMs__4PCP)
   L-alanine-D-glutamate-meso-2,6-diaminoheptanedioate-D-alanine + H2O → L-alanine-D-glutamate-meso-2,6-diaminoheptanedioate + D-alanine  (cytosol)
   Genes: DLCMBDNF_02844

378. L-alanyl-gamma-D-glutamyl-meso-diaminopimelate hydrolase (__Ecoli_panGEMs__LADGMDH)
   L-alanine-D-glutamate-meso-2,6-diaminoheptanedioate + H2O → meso-2,6-diaminopimelic acid dizwitterion + L-alanyl-D-glutamate(1-)  (cytosol)
   Genes: DLCMBDNF_02707

379. UDP-N-acetylmuramate:L-alanyl-gamma-D-glutamyl-meso-diaminopimelate ligase (__Ecoli_panGEMs__UM3PL)
   L-alanine-D-glutamate-meso-2,6-diaminoheptanedioate + ATP(4-) + UDP-N-acetyl-alpha-D-muramate(3-) → ADP(3-) + hydron + phosphate + UDP-N-acetyl-alpha-D-muramoyl-L-alanyl-D-gamma-glutamyl-meso-2,6-diaminoheptanedioate(4-)  (cytosol)
   Genes: DLCMBDNF_04279

380. D-Amino acid dehydrogenase (__Ecoli_panGEMs__DAAD)
   D-alanine + FAD + H2O → FADH2(2-) + ammonium + pyruvate  (cytosol)
   Genes: DLCMBDNF_02848

381. UDP-N-acetylmuramate:L-alanyl-gamma-D-glutamyl-meso-diaminopimelate-D-alanine ligase (__Ecoli_panGEMs__UM4PL)
   L-alanine-D-glutamate-meso-2,6-diaminoheptanedioate-D-alanine + ATP(4-) + UDP-N-acetyl-alpha-D-muramate(3-) → ADP(3-) + hydron + phosphate + UDP-N-acetylmuramoyl-L-alanyl-D-gamma-glutamyl-meso-2,6-diaminopimelate-D-alanine  (cytosol)
   Genes: DLCMBDNF_04279

382. UDP-N-acetylmuramoyl-L-alanyl-D-gamma-glutamyl-meso-2,6-diaminopimelate-D-alanine L,D-carboxypeptidase (__Ecoli_panGEMs__UM4PCP)
   H2O + UDP-N-acetylmuramoyl-L-alanyl-D-gamma-glutamyl-meso-2,6-diaminopimelate-D-alanine → D-alanine + UDP-N-acetyl-alpha-D-muramoyl-L-alanyl-D-gamma-glutamyl-meso-2,6-diaminoheptanedioate(4-)  (cytosol)
   Genes: DLCMBDNF_02844

383. N-Acetyl-D-glucosamine(anhydrous)N-Acetylmuramyl beta -1,4-N-acetylglucosaminidase (__Ecoli_panGEMs__AGMH)
   N-Acetyl-D-glucosamine(anhydrous)N-Acetylmuramic acid + H2O → N-acetyl-D-glucosamine + 1,6-anhydro-N-acetyl-beta-muramate  (cytosol)
   Genes: DLCMBDNF_02909

384. 2,3-diaminopropionate amonnia lyase (__Ecoli_panGEMs__DAPAL)
   2,3-diaminopropionate + H2O → 2 ammonium + pyruvate  (cytosol)
   Genes: DLCMBDNF_00962

385. Aerobactin reductase (__Ecoli_panGEMs__ARBTNR3)
   2 Aerobactin + 1,5-dihydroriboflavin → 2 aerobactinate(3-) + 2 iron(2+) + 2 hydron + riboflavin  (cytosol)

386. Ferroxamine reductase (__Ecoli_panGEMs__FEOXAMR3)
   2 Generic ferrioxamine-Fe-III + 1,5-dihydroriboflavin → 2 iron(2+) + 2 Ferroxamine minus Fe(3) + 2 hydron + riboflavin  (cytosol)
   Genes: DLCMBDNF_04101

387. Ferrichrome reductase (__Ecoli_panGEMs__FECRMR3)
   2 Ferrichrome + 1,5-dihydroriboflavin → 2 iron(2+) + 2 Ferrichrome minus Fe(III) + 2 hydron + riboflavin  (cytosol)

388. Coprogen(Fe(III)) reductase (__Ecoli_panGEMs__CPGNR3)
   2 Coprogen + 1,5-dihydroriboflavin → 2 Coprogen unloaded (no Fe(III)) + 2 iron(2+) + 2 hydron + riboflavin  (cytosol)

389. Alpha-amylase (__Ecoli_panGEMs__AAMYL)
   1,4-alpha-D-glucan → Maltohexaose  (cytosol)
   Genes: DLCMBDNF_02071

390. Alpha-amylase (periplasm) (__Ecoli_panGEMs__AAMYLpp)
   1,4-alpha-D-glucan → Maltohexaose  (periplasm)
   Genes: DLCMBDNF_00198

391. N-Acetyl-D-glucosamine(anhydrous)N-Acetylmuramyl-tetrapeptide L,D-carboxypeptidase (__Ecoli_panGEMs__AGM4PCP)
   N-Acetyl-D-glucosamine(anhydrous)N-Acetylmuramyl-tetrapeptide + H2O → D-alanine + N-Acetyl-D-glucosamine(anhydrous)N-Acetylmuramyl-tripeptide  (cytosol)
   Genes: DLCMBDNF_02844

392. N-Acetyl-D-glucosamine(anhydrous)N-Acetylmuramyl-tripeptide amidase (__Ecoli_panGEMs__AGM3PA)
   N-Acetyl-D-glucosamine(anhydrous)N-Acetylmuramyl-tripeptide + H2O → L-alanine-D-glutamate-meso-2,6-diaminoheptanedioate + N-Acetyl-D-glucosamine(anhydrous)N-Acetylmuramic acid  (cytosol)
   Genes: DLCMBDNF_03961

393. N-Acetyl-D-glucosamine(anhydrous)N-Acetylmuramyl-tripeptide beta -1,4-N-acetylglucosaminidase (__Ecoli_panGEMs__AGM3PH)
   N-Acetyl-D-glucosamine(anhydrous)N-Acetylmuramyl-tripeptide + H2O → N-acetyl-D-glucosamine + 1,6-anhydrous-N-Acetylmuramyl-tripeptide  (cytosol)
   Genes: DLCMBDNF_02909

394. Anhydrous-N-Acetylmuramyl-tripeptide amidase (__Ecoli_panGEMs__AM3PA)
   1,6-anhydrous-N-Acetylmuramyl-tripeptide + H2O → L-alanine-D-glutamate-meso-2,6-diaminoheptanedioate + 1,6-anhydro-N-acetyl-beta-muramate  (cytosol)
   Genes: DLCMBDNF_03961

395. Selenophosphate synthase (__Ecoli_panGEMs__SELNPS)
   ATP(4-) + H2O + selanide → adenosine 5'-monophosphate(2-) + phosphate + Selenophosphate  (cytosol)
   Genes: DLCMBDNF_02262

396. selenophosphate:O-phospho-L-seryl-tRNASec selenium transferase (__Ecoli_panGEMs__R08224)
   Ecoli_panGEMs__C16638 + H2O + Selenophosphate → 2 phosphate + Ecoli_panGEMs__sectrna  (cytosol)
   Genes: DLCMBDNF_00177

397. Undecaprenyl phosphate-L-Ara4FN transferase (__Ecoli_panGEMs__UPLA4FNT)
   ditrans,polycis-undecaprenyl phosphate(2-) + UDP-4-deoxy-4-formamido-beta-L-arabinopyranose(2-) → Undecaprenyl phosphate-4-amino-4-formyl-L-arabinose + UDP(3-)  (cytosol)
   Genes: DLCMBDNF_01647

398. Undecaprenyl phosphate-L-Ara4FN formylase (__Ecoli_panGEMs__UPLA4FNF)
   H2O + Undecaprenyl phosphate-4-amino-4-formyl-L-arabinose → formate + Undecaprenyl phosphate-4-amino-4-deoxy-L-arabinose  (cytosol)
   Genes: DLCMBDNF_01645

399. Heptosyltransferase II (LPS core synthesis) (__Ecoli_panGEMs__HEPT2)
   ADP-L-glycero-beta-D-manno-heptose(2-) + heptosyl-(KDO)2-lipid A(6-) → ADP(3-) + hydron + Heptosyl-heptosyl-kdo2-lipidA  (cytosol)
   Genes: DLCMBDNF_00113

400. LPS heptose kinase I (LPS core synthesis) (__Ecoli_panGEMs__HEPK1)
   ATP(4-) + Heptosyl-heptosyl-kdo2-lipidA → ADP(3-) + hydron + Phospho-heptosyl-heptosyl-kdo2-lipidA  (cytosol)
   Genes: DLCMBDNF_00106

401. Heptosyltransferase III (LPS core synthesis) (__Ecoli_panGEMs__HEPT3)
   ADP-L-glycero-beta-D-manno-heptose(2-) + Phospho-heptosyl-heptosyl-kdo2-lipidA → ADP(3-) + hydron + Heptosyl-phospho-heptosyl-heptosyl-kdo2-lipidA  (cytosol)
   Genes: DLCMBDNF_00104

402. LPS heptose kinase II (LPS core synthesis) (__Ecoli_panGEMs__HEPK2)
   ATP(4-) + Heptosyl-phospho-heptosyl-heptosyl-kdo2-lipidA → ADP(3-) + hydron + Phospho-heptosyl-phospho-heptosyl-heptosyl-kdo2-lipidA  (cytosol)
   Genes: GAP

403. 3-deoxy-D-manno-octulosonic acid transferase III (LPS core biosynthesis) (__Ecoli_panGEMs__MOAT3C)
   CMP-3-deoxy-beta-D-manno-octulosonate(2-) + Phospho-heptosyl-phospho-heptosyl-heptosyl-kdo2-lipidA → cytidine 5'-monophosphate(2-) + hydron + Kdo-phospho-heptosyl-phospho-heptosyl-heptosyl-kdo2-lipidA  (cytosol)
   Genes: GAP

404. Rhamnosyltransferase I (LPS core biosynthesis) (__Ecoli_panGEMs__RHAT1)
   dTDP-6-deoxy-beta-L-mannose(2-) + Kdo-phospho-heptosyl-phospho-heptosyl-heptosyl-kdo2-lipidA → dTDP(3-) + hydron + Inner core oligosaccharide lipid A (E coli)  (cytosol)
   Genes: GAP

405. Glucosyltransferase I (LPS core synthesis) (__Ecoli_panGEMs__GLCTR1)
   Inner core oligosaccharide lipid A (E coli) + UDP-alpha-D-glucose(2-) → Glucosyl-inner core oligosaccharide lipid A + hydron + UDP(3-)  (cytosol)
   Genes: DLCMBDNF_00105

406. Galactosyltransferase I (LPS core synthesis) (__Ecoli_panGEMs__GALT1)
   Glucosyl-inner core oligosaccharide lipid A + UDP-alpha-D-glucose(2-) → Galactosyl-glucosyl-inner core oligosaccharide lipid A + hydron + UDP(3-)  (cytosol)
   Genes: GAP

407. Glucosyltransferase II (LPS core synthesis) (__Ecoli_panGEMs__GLCTR2)
   Galactosyl-glucosyl-inner core oligosaccharide lipid A + UDP-alpha-D-glucose(2-) → Glucosyl-galactosyl-glucosyl-inner core oligosaccharide lipid A + hydron + UDP(3-)  (cytosol)
   Genes: GAP

408. Glucosyltransferase III (LPS core synthesis) (__Ecoli_panGEMs__GLCTR3)
   Glucosyl-galactosyl-glucosyl-inner core oligosaccharide lipid A + UDP-alpha-D-glucose(2-) → Glucosyl-glucosyl-galactosyl-glucosyl-inner core oligosaccharide lipid A + hydron + UDP(3-)  (cytosol)
   Genes: GAP

409. Heptosyltransferase IV (LPS core synthesis) (__Ecoli_panGEMs__HEPT4)
   ADP-L-glycero-beta-D-manno-heptose(2-) + Glucosyl-glucosyl-galactosyl-glucosyl-inner core oligosaccharide lipid A → ADP(3-) + Core oligosaccharide lipid A + hydron  (cytosol)
   Genes: GAP

410. ATP maintenance requirement (ATPM:2)
   ATP(4-) + H2O → ADP(3-) + hydron + phosphate  (cytosol)
   Genes: DLCMBDNF_03419 or DLCMBDNF_04354

411. Phosphoribosylaminoimidazole synthase (__Ecoli_panGEMs__PRAIS)
   ATP(4-) + 2-formamido-N(1)-(5-O-phosphonato-beta-D-ribosyl)acetamidine → ADP(3-) + 5-amino-1-(5-phospho-D-ribosyl)imidazole + 2 hydron + phosphate  (cytosol)
   Genes: DLCMBDNF_01321

412. Phosphoribosylaminoimidazole carboxylase (__Ecoli_panGEMs__AIRC2)
   5-amino-1-(5-phospho-D-ribosyl)imidazole + ATP(4-) + hydrogencarbonate → 5-carboxylatoamino-1-(5-O-phosphonato-D-ribosyl)imidazole(3-) + ADP(3-) + hydron + phosphate  (cytosol)
   Genes: DLCMBDNF_03528

413. Phospholipase A1 (phosphatidylethanolamine, n-C14:0) (periplasm) (__Ecoli_panGEMs__PLIPA1E140pp)
   H2O + Phosphatidylethanolamine (ditetradecanoyl, n-C14:0) → PE(0:0/14:0) + hydron + tetradecanoate  (periplasm)
   Genes: DLCMBDNF_04779

414. Phospholipase A1 (phosphatidylethanolamine, n-C16:1) (periplasm) (__Ecoli_panGEMs__PLIPA1E161pp)
   H2O + Phosphatidylethanolamine (dihexadec-9enoyl, n-C16:1) → 2-Acyl-sn-glycero-3-phosphoethanolamine (n-C16:1) + hydron + palmitoleate  (periplasm)
   Genes: DLCMBDNF_04779

415. Lysophospholipase L2 (2-acylglycerophosphoglycerol, n-C16:1) (__Ecoli_panGEMs__LPLIPAL2G161)
   2-Acyl-sn-glycero-3-phosphoglycerol (n-C16:1) + H2O → sn-glycero-3-phosphoglycerol(1-) + hydron + palmitoleate  (cytosol)
   Genes: DLCMBDNF_04775

416. Lysophospholipase L2 (2-acylglycerophosphoglycerol, n-C18:1) (__Ecoli_panGEMs__LPLIPAL2G181)
   2-Acyl-sn-glycero-3-phosphoglycerol (n-C18:1) + H2O → sn-glycero-3-phosphoglycerol(1-) + hydron + oleate  (cytosol)
   Genes: DLCMBDNF_04775

417. Lysophospholipase L2 (2-acylglycerophosphoethanolamine, n-C14:1) (__Ecoli_panGEMs__LPLIPAL2E141)
   2-Acyl-sn-glycero-3-phosphoethanolamine (n-C14:1) + H2O → glycerophosphatidylethanolamine + hydron + myristoleate  (cytosol)
   Genes: DLCMBDNF_04775

418. Lysophospholipase L2 (2-acylglycerophosphoethanolamine, n-C16:1) (__Ecoli_panGEMs__LPLIPAL2E161)
   2-Acyl-sn-glycero-3-phosphoethanolamine (n-C16:1) + H2O → glycerophosphatidylethanolamine + hydron + palmitoleate  (cytosol)
   Genes: DLCMBDNF_04775

419. Lysophospholipase L2 (2-acylglycerophosphoethanolamine, n-C18:1) (__Ecoli_panGEMs__LPLIPAL2E181)
   2-Acyl-sn-glycero-3-phosphoethanolamine (n-C18:1) + H2O → glycerophosphatidylethanolamine + hydron + oleate  (cytosol)
   Genes: DLCMBDNF_04775

420. Lysophospholipase L2 (2-acylglycerophosphoglycerol, n-C18:0) (__Ecoli_panGEMs__LPLIPAL2G180)
   2-Acyl-sn-glycero-3-phosphoglycerol (n-C18:0) + H2O → sn-glycero-3-phosphoglycerol(1-) + hydron + octadecanoate  (cytosol)
   Genes: DLCMBDNF_04775

421. Lysophospholipase L2 (2-acylglycerophosphoglycerol, n-C14:1) (__Ecoli_panGEMs__LPLIPAL2G141)
   2-Acyl-sn-glycero-3-phosphoglycerol (n-C14:1) + H2O → sn-glycero-3-phosphoglycerol(1-) + hydron + myristoleate  (cytosol)
   Genes: DLCMBDNF_04775

422. Phospholipase A1 (phosphatidylethanolamine, n-C12:0) (periplasm) (__Ecoli_panGEMs__PLIPA1E120pp)
   H2O + Phosphatidylethanolamine (didodecanoyl, n-C12:0) → 2-Acyl-sn-glycero-3-phosphoethanolamine (n-C12:0) + dodecanoate + hydron  (periplasm)
   Genes: DLCMBDNF_04779

423. Apolipoprotein N-acyltransferase (phosphatidylethanolamine, periplasm) (__Ecoli_panGEMs__ALPATE160pp)
   Applipoprotein + 1,2-dihexadecanoyl-sn-glycero-3-phosphoethanolamine zwitterion → 2-hexadecanoyl-sn-glycero-3-phosphoethanolamine zwitterion + Lipoprotein  (periplasm)
   Genes: DLCMBDNF_02352 and DLCMBDNF_03412

424. Phospholipase A1 (phosphatidylethanolamine, n-C18:1) (periplasm) (__Ecoli_panGEMs__PLIPA1E181pp)
   H2O + Phosphatidylethanolamine (dioctadec-11-enoyl, n-C18:1) → 2-Acyl-sn-glycero-3-phosphoethanolamine (n-C18:1) + hydron + oleate  (periplasm)
   Genes: DLCMBDNF_04779

425. Phosphatidylglycerol phosphate phosphatase (periplasm, n-C14:0) (__Ecoli_panGEMs__PGPP140pp)
   H2O + Phosphatidylglycerophosphate (ditetradecanoyl, n-C14:0) → Phosphatidylglycerol (ditetradecanoyl, n-C14:0) + phosphate  (periplasm)
   Genes: DLCMBDNF_03635 or DLCMBDNF_02756

426. Phospholipase A1 (phosphatidylglycerol, n-C14:0) (periplasm) (__Ecoli_panGEMs__PLIPA1G140pp)
   H2O + Phosphatidylglycerol (ditetradecanoyl, n-C14:0) → 2-Acyl-sn-glycero-3-phosphoglycerol (n-C14:0) + hydron + tetradecanoate  (periplasm)
   Genes: DLCMBDNF_04779

427. Phospholipase A2 (phosphatidylglycerol, n-C14:0) (periplasm) (__Ecoli_panGEMs__PLIPA2G140pp)
   H2O + Phosphatidylglycerol (ditetradecanoyl, n-C14:0) → 1-tetradecanoyl-sn-glycero-3-phospho-(1'-sn-glycerol)(1-) + hydron + tetradecanoate  (periplasm)
   Genes: DLCMBDNF_04779

428. Cardiolipin synthase (periplasmic, n-C14:0) (__Ecoli_panGEMs__CLPNS140pp)
   2 Phosphatidylglycerol (ditetradecanoyl, n-C14:0) ⇌ Cardiolipin (tetratetradecanoyl, n-C14:0) + glycerol  (periplasm)
   Genes: DLCMBDNF_02785 or DLCMBDNF_03282

429. Cardiolipin hydrolase (periplasm, n-C14:0) (__Ecoli_panGEMs__CLPNH140pp)
   Cardiolipin (tetratetradecanoyl, n-C14:0) + H2O → hydron + 1,2-dimyrsitoylphosphatidate(2-) + Phosphatidylglycerol (ditetradecanoyl, n-C14:0)  (periplasm)

430. Phospholipase A2 (phosphatidate, n-C14:0) (periplasm) (__Ecoli_panGEMs__PLIPA2A140pp)
   H2O + 1,2-dimyrsitoylphosphatidate(2-) → 1-tetradecanoyl-sn-glycerol 3-phosphate + hydron + tetradecanoate  (periplasm)
   Genes: DLCMBDNF_04779

431. Lysophospholipase L1 (2-acylglycerophosphotidate, n-C14:0) (periplasm) (__Ecoli_panGEMs__LPLIPAL1A140pp)
   1-tetradecanoyl-sn-glycerol 3-phosphate + H2O → sn-glycerol 3-phosphate(2-) + hydron + tetradecanoate  (periplasm)
   Genes: DLCMBDNF_03557

432. Phospholipase A1 (phosphatidate, n-C14:0) (periplasm) (__Ecoli_panGEMs__PLIPA1A140pp)
   H2O + 1,2-dimyrsitoylphosphatidate(2-) → 2-tetradecanoyl-sn-glycerol 3-phosphate + tetradecanoate  (periplasm)
   Genes: DLCMBDNF_04779

433. Cardiolipin synthase (periplasmic, n-C18:0) (__Ecoli_panGEMs__CLPNS180pp)
   2 Phosphatidylglycerol (dioctadecanoyl, n-C18:0) ⇌ Cardiolipin (tetraoctadecanoyl, n-C18:0) + glycerol  (periplasm)
   Genes: DLCMBDNF_02785 or DLCMBDNF_03282

434. Cardiolipin hydrolase (periplasm, n-C18:0) (__Ecoli_panGEMs__CLPNH180pp)
   Cardiolipin (tetraoctadecanoyl, n-C18:0) + H2O → hydron + 1,2-dioctadecanoyl-sn-glycerol 3-phosphate + Phosphatidylglycerol (dioctadecanoyl, n-C18:0)  (periplasm)

435. Phosphatidate phosphatase (periplasmic, n-C18:0) (__Ecoli_panGEMs__PAPA180pp)
   H2O + 1,2-dioctadecanoyl-sn-glycerol 3-phosphate → 1,2-dioctadecanoyl-sn-glycerol + phosphate  (periplasm)
   Genes: DLCMBDNF_02756

436. Phospholipase A2 (phosphatidate, n-C18:0) (periplasm) (__Ecoli_panGEMs__PLIPA2A180pp)
   H2O + 1,2-dioctadecanoyl-sn-glycerol 3-phosphate → 1-stearoyl-sn-glycero-3-phosphate(2-) + hydron + octadecanoate  (periplasm)
   Genes: DLCMBDNF_04779

437. Phospholipase A1 (phosphatidate, n-C18:0) (periplasm) (__Ecoli_panGEMs__PLIPA1A180pp)
   H2O + 1,2-dioctadecanoyl-sn-glycerol 3-phosphate → 2-octadecanoyl-sn-glycerol 3-phosphate + octadecanoate  (periplasm)
   Genes: DLCMBDNF_04779

438. Phospholipase A1 (phosphatidylglycerol, n-C18:0) (periplasm) (__Ecoli_panGEMs__PLIPA1G180pp)
   H2O + Phosphatidylglycerol (dioctadecanoyl, n-C18:0) → 2-Acyl-sn-glycero-3-phosphoglycerol (n-C18:0) + hydron + octadecanoate  (periplasm)
   Genes: DLCMBDNF_04779

439. Phospholipase A2 (phosphatidylglycerol, n-C18:0) (periplasm) (__Ecoli_panGEMs__PLIPA2G180pp)
   H2O + Phosphatidylglycerol (dioctadecanoyl, n-C18:0) → 1-octadecanoyl-sn-glycero-3-phospho-(1'-sn-glycerol)(1-) + hydron + octadecanoate  (periplasm)
   Genes: DLCMBDNF_04779

440. Cardiolipin synthase (periplasmic, n-C18:1) (__Ecoli_panGEMs__CLPNS181pp)
   2 Phosphatidylglycerol (dioctadec-11-enoyl, n-C18:1) ⇌ Cardiolipin (tetraoctadec-11-enoyl, n-C18:1) + glycerol  (periplasm)
   Genes: DLCMBDNF_02785 or DLCMBDNF_03282

441. Cardiolipin hydrolase (periplasm, n-C18:1) (__Ecoli_panGEMs__CLPNH181pp)
   Cardiolipin (tetraoctadec-11-enoyl, n-C18:1) + H2O → hydron + 1,2-dioctadec-11-enoyl-sn-glycerol 3-phosphate + Phosphatidylglycerol (dioctadec-11-enoyl, n-C18:1)  (periplasm)

442. Phospholipase A1 (phosphatidate, n-C18:1) (periplasm) (__Ecoli_panGEMs__PLIPA1A181pp)
   H2O + 1,2-dioctadec-11-enoyl-sn-glycerol 3-phosphate → 2-octadec-11-enoyl-sn-glycerol 3-phosphate + oleate  (periplasm)
   Genes: DLCMBDNF_04779

443. Phospholipase A2 (phosphatidate, n-C18:1) (periplasm) (__Ecoli_panGEMs__PLIPA2A181pp)
   H2O + 1,2-dioctadec-11-enoyl-sn-glycerol 3-phosphate → 1-octadec-11-enoyl-sn-glycerol 3-phosphate + hydron + oleate  (periplasm)
   Genes: DLCMBDNF_04779

444. Lysophospholipase L1 (2-acylglycerophosphotidate, n-C18:1) (periplasm) (__Ecoli_panGEMs__LPLIPAL1A181pp)
   1-octadec-11-enoyl-sn-glycerol 3-phosphate + H2O → sn-glycerol 3-phosphate(2-) + hydron + oleate  (periplasm)
   Genes: DLCMBDNF_03557

445. Phosphatidate phosphatase (periplasmic, n-C18:1) (__Ecoli_panGEMs__PAPA181pp)
   H2O + 1,2-dioctadec-11-enoyl-sn-glycerol 3-phosphate → 1,2-di-[(11Z)-octadecenoyl]glycerol + phosphate  (periplasm)
   Genes: DLCMBDNF_02756

446. Phospholipase A1 (phosphatidylglycerol, n-C18:1) (periplasm) (__Ecoli_panGEMs__PLIPA1G181pp)
   H2O + Phosphatidylglycerol (dioctadec-11-enoyl, n-C18:1) → 2-Acyl-sn-glycero-3-phosphoglycerol (n-C18:1) + hydron + oleate  (periplasm)
   Genes: DLCMBDNF_04779

447. Phospholipase A2 (phosphatidylglycerol, n-C18:1) (periplasm) (__Ecoli_panGEMs__PLIPA2G181pp)
   H2O + Phosphatidylglycerol (dioctadec-11-enoyl, n-C18:1) → 1-Acyl-sn-glycero-3-phosphoglycerol (n-C18:1) + hydron + oleate  (periplasm)
   Genes: DLCMBDNF_04779

448. Lysophospholipase L1 (2-acylglycerophosphoglycerol, n-C18:1) (periplasm) (__Ecoli_panGEMs__LPLIPAL1G181pp)
   1-Acyl-sn-glycero-3-phosphoglycerol (n-C18:1) + H2O → sn-glycero-3-phosphoglycerol(1-) + hydron + oleate  (periplasm)
   Genes: DLCMBDNF_03557

449. Cardiolipin synthase (periplasmic, n-C12:0) (__Ecoli_panGEMs__CLPNS120pp)
   2 Phosphatidylglycerol (didodecanoyl, n-C12:0) ⇌ Cardiolipin (tetradodecanoyl, n-C12:0) + glycerol  (periplasm)
   Genes: DLCMBDNF_03282 or DLCMBDNF_02785

450. Cardiolipin hydrolase (periplasm, n-C12:0) (__Ecoli_panGEMs__CLPNH120pp)
   Cardiolipin (tetradodecanoyl, n-C12:0) + H2O → hydron + 1,2-didodecanoyl-sn-glycerol 3-phosphate + Phosphatidylglycerol (didodecanoyl, n-C12:0)  (periplasm)

451. Phosphatidate phosphatase (periplasmic, n-C12:0) (__Ecoli_panGEMs__PAPA120pp)
   H2O + 1,2-didodecanoyl-sn-glycerol 3-phosphate → 1,2-dilauroyl-sn-glycerol + phosphate  (periplasm)
   Genes: DLCMBDNF_02756

452. Phospholipase A2 (phosphatidate, n-C12:0) (periplasm) (__Ecoli_panGEMs__PLIPA2A120pp)
   H2O + 1,2-didodecanoyl-sn-glycerol 3-phosphate → 1-lauroyl-sn-glycerol 3-phosphate(2-) + dodecanoate + hydron  (periplasm)
   Genes: DLCMBDNF_04779

453. Phospholipase A1 (phosphatidate, n-C12:0) (periplasm) (__Ecoli_panGEMs__PLIPA1A120pp)
   H2O + 1,2-didodecanoyl-sn-glycerol 3-phosphate → 2-dodecanoyl-sn-glycerol 3-phosphate + dodecanoate  (periplasm)
   Genes: DLCMBDNF_04779

454. Phospholipase A1 (phosphatidylglycerol, n-C12:0) (periplasm) (__Ecoli_panGEMs__PLIPA1G120pp)
   H2O + Phosphatidylglycerol (didodecanoyl, n-C12:0) → 2-Acyl-sn-glycero-3-phosphoglycerol (n-C12:0) + dodecanoate + hydron  (periplasm)
   Genes: DLCMBDNF_04779

455. Phospholipase A2 (phosphatidylglycerol, n-C12:0) (periplasm) (__Ecoli_panGEMs__PLIPA2G120pp)
   H2O + Phosphatidylglycerol (didodecanoyl, n-C12:0) → 1-Acyl-sn-glycero-3-phosphoglycerol (n-C12:0) + dodecanoate + hydron  (periplasm)
   Genes: DLCMBDNF_04779

456. Lysophospholipase L1 (2-acylglycerophosphoglycerol, n-C12:0) (periplasm) (__Ecoli_panGEMs__LPLIPAL1G120pp)
   1-Acyl-sn-glycero-3-phosphoglycerol (n-C12:0) + H2O → dodecanoate + sn-glycero-3-phosphoglycerol(1-) + hydron  (periplasm)
   Genes: DLCMBDNF_03557

457. Cardiolipin synthase (periplasmic, n-C16:0) (__Ecoli_panGEMs__CLPNS160pp)
   2 Phosphatidylglycerol (dihexadecanoyl, n-C16:0) ⇌ Cardiolipin (tetrahexadecanoyl, n-C16:0) + glycerol  (periplasm)
   Genes: DLCMBDNF_03282 or DLCMBDNF_02785

458. Cardiolipin hydrolase (periplasm, n-C16:0) (__Ecoli_panGEMs__CLPNH160pp)
   Cardiolipin (tetrahexadecanoyl, n-C16:0) + H2O → hydron + 1,2-dihexadecanoyl-sn-glycerol-3-phosphate(2-) + Phosphatidylglycerol (dihexadecanoyl, n-C16:0)  (periplasm)

459. Apolipoprotein N-acyltransferase (phosphatidylglycerol, periplasm) (__Ecoli_panGEMs__ALPATG160pp)
   Applipoprotein + Phosphatidylglycerol (dihexadecanoyl, n-C16:0) → 2-Acyl-sn-glycero-3-phosphoglycerol (n-C16:0) + Lipoprotein  (periplasm)
   Genes: DLCMBDNF_02352 and DLCMBDNF_03412

460. Phospholipase A2 (phosphatidylglycerol, n-C16:0) (periplasm) (__Ecoli_panGEMs__PLIPA2G160pp)
   H2O + Phosphatidylglycerol (dihexadecanoyl, n-C16:0) → 1-hexadecanoyl-sn-glycero-3-phospho-(1'-sn-glycerol)(1-) + hydron + hexadecanoate  (periplasm)
   Genes: DLCMBDNF_04779

461. Phospholipase A1 (phosphatidylglycerol, n-C16:0) (periplasm) (__Ecoli_panGEMs__PLIPA1G160pp)
   H2O + Phosphatidylglycerol (dihexadecanoyl, n-C16:0) → 2-Acyl-sn-glycero-3-phosphoglycerol (n-C16:0) + hydron + hexadecanoate  (periplasm)
   Genes: DLCMBDNF_04779

462. Phospholipase A1 (phosphatidate, n-C16:0) (periplasm) (__Ecoli_panGEMs__PLIPA1A160pp)
   H2O + 1,2-dihexadecanoyl-sn-glycerol-3-phosphate(2-) → 2-hexadecanoyl-sn-glycerol 3-phosphate + hexadecanoate  (periplasm)
   Genes: DLCMBDNF_04779

463. Cardiolipin synthase (periplasmic, n-C16:1) (__Ecoli_panGEMs__CLPNS161pp)
   2 Phosphatidylglycerol (dihexadec-9-enoyl, n-C16:1) ⇌ Cardiolipin (tetrahexadec-9-enoyl, n-C16:1) + glycerol  (periplasm)
   Genes: DLCMBDNF_02785 or DLCMBDNF_03282

464. Cardiolipin hydrolase (periplasm, n-C16:1) (__Ecoli_panGEMs__CLPNH161pp)
   Cardiolipin (tetrahexadec-9-enoyl, n-C16:1) + H2O → hydron + 1,2-dihexadec-9-enoyl-sn-glycerol 3-phosphate + Phosphatidylglycerol (dihexadec-9-enoyl, n-C16:1)  (periplasm)

465. Phosphatidate phosphatase (periplasmic, n-C16:1) (__Ecoli_panGEMs__PAPA161pp)
   H2O + 1,2-dihexadec-9-enoyl-sn-glycerol 3-phosphate → 1,2-di-palmitoleoyl-2-sn-glycerol + phosphate  (periplasm)
   Genes: DLCMBDNF_02756

466. Phospholipase A2 (phosphatidate, n-C16:1) (periplasm) (__Ecoli_panGEMs__PLIPA2A161pp)
   H2O + 1,2-dihexadec-9-enoyl-sn-glycerol 3-phosphate → 1-hexadec-9-enoyl-sn-glycerol 3-phosphate + hydron + palmitoleate  (periplasm)
   Genes: DLCMBDNF_04779

467. Lysophospholipase L1 (2-acylglycerophosphotidate, n-C16:1) (periplasm) (__Ecoli_panGEMs__LPLIPAL1A161pp)
   1-hexadec-9-enoyl-sn-glycerol 3-phosphate + H2O → sn-glycerol 3-phosphate(2-) + hydron + palmitoleate  (periplasm)
   Genes: DLCMBDNF_03557

468. Phospholipase A1 (phosphatidate, n-C16:1) (periplasm) (__Ecoli_panGEMs__PLIPA1A161pp)
   H2O + 1,2-dihexadec-9-enoyl-sn-glycerol 3-phosphate → 2-hexadec-9-enoyl-sn-glycerol 3-phosphate + palmitoleate  (periplasm)
   Genes: DLCMBDNF_04779

469. Phospholipase A1 (phosphatidylglycerol, n-C16:1) (periplasm) (__Ecoli_panGEMs__PLIPA1G161pp)
   H2O + Phosphatidylglycerol (dihexadec-9-enoyl, n-C16:1) → 2-Acyl-sn-glycero-3-phosphoglycerol (n-C16:1) + hydron + palmitoleate  (periplasm)
   Genes: DLCMBDNF_04779

470. Phospholipase A2 (phosphatidylglycerol, n-C16:1) (periplasm) (__Ecoli_panGEMs__PLIPA2G161pp)
   H2O + Phosphatidylglycerol (dihexadec-9-enoyl, n-C16:1) → 1-Acyl-sn-glycero-3-phosphoglycerol (n-C16:1) + hydron + palmitoleate  (periplasm)
   Genes: DLCMBDNF_04779

471. Lysophospholipase L1 (2-acylglycerophosphoglycerol, n-C16:1) (periplasm) (__Ecoli_panGEMs__LPLIPAL1G161pp)
   1-Acyl-sn-glycero-3-phosphoglycerol (n-C16:1) + H2O → sn-glycero-3-phosphoglycerol(1-) + hydron + palmitoleate  (periplasm)
   Genes: DLCMBDNF_03557

472. Cardiolipin synthase (periplasmic, n-C14:1) (__Ecoli_panGEMs__CLPNS141pp)
   2 Phosphatidylglycerol (ditetradec-7-enoyl, n-C14:1) ⇌ Cardiolipin (tetratetradec-7-enoyl, n-C14:1) + glycerol  (periplasm)
   Genes: DLCMBDNF_02785 or DLCMBDNF_03282

473. Cardiolipin hydrolase (periplasm, n-C14:1) (__Ecoli_panGEMs__CLPNH141pp)
   Cardiolipin (tetratetradec-7-enoyl, n-C14:1) + H2O → hydron + 1,2-ditetradec-7-enoyl-sn-glycerol 3-phosphate + Phosphatidylglycerol (ditetradec-7-enoyl, n-C14:1)  (periplasm)

474. Phosphatidate phosphatase (periplasmic, n-C14:1) (__Ecoli_panGEMs__PAPA141pp)
   H2O + 1,2-ditetradec-7-enoyl-sn-glycerol 3-phosphate → 1,2-di-(7Z-tetradecenoyl)-sn-glycerol + phosphate  (periplasm)
   Genes: DLCMBDNF_02756

475. Phospholipase A2 (phosphatidate, n-C14:1) (periplasm) (__Ecoli_panGEMs__PLIPA2A141pp)
   H2O + 1,2-ditetradec-7-enoyl-sn-glycerol 3-phosphate → 1-tetradec-7-enoyl-sn-glycerol 3-phosphate + hydron + myristoleate  (periplasm)
   Genes: DLCMBDNF_04779